# Glycolysis and Pyruvate Dehydrogenase (SMP0512475)

Organism: Escherichia coli O103:H2 str. 12009
Category: Metabolite Pathway / Metabolic

## Description
Fructose metabolism begins with the transport of beta-D-glucose 6-phosphate through a glucose PTS permease. This compound is isomerized by a glucose-6-phosphate isomerase resulting in fructose 6-phosphate. This compound can be phosphorylated by two different enzymes: a pyridoxal phosphatase/fructose 1,6-bisphosphatase or an ATP-driven 6-phosphofructokinase-1, resulting in fructose 1,6-biphosphate. This compound can either react with a fructose bisphosphate aldolase class 1 resulting in D-glyceraldehyde 3-phosphate and dihydroxyacetone phosphate or through a fructose biphosphate aldolase class 2 resulting in D-glyceraldehyde 3-phosphate. This compound can then either react in a reversible triosephosphate isomerase resulting in dihydroxyacetone phosphate or react with a phosphate through an NAD-dependent glyceraldehyde 3-phosphate dehydrogenase resulting in glyceric acid 1,3-biphosphate. This compound is dephosphorylated by a phosphoglycerate kinase resulting in 3-phosphoglyceric acid. This compound, in turn, can either react with a 2,3-bisphosphoglycerate-independent phosphoglycerate mutase or a 2,3-bisphosphoglycerate-independent phosphoglycerate mutase resulting in 2-phospho-D-glyceric acid. This compound interacts with an enolase resulting in a phosphoenolpyruvic acid and water. Phosphoenolpyruvic acid can react either through an AMP-driven phosphoenoylpyruvate synthase or an ADP-driven pyruvate kinase protein complex resulting in pyruvic acid. The pyruvic acid reacts with CoA through an NAD-driven pyruvate dehydrogenase complex resulting in carbon dioxide and an acetyl-CoA which gets incorporated into the TCA cycle pathway.

## References
PMID 6235149, PMID 6310120, PMID 9097039, PMID 2546007, PMID 9278503, PMID 16738553, PMID 8905232, PMID 4942326, PMID 2513001, PMID 16516921, PMID 2674937, PMID 9023191, PMID 9097040, PMID 24745552, PMID 6092857, PMID 8346018, PMID 3135464, PMID 1964486